One subsystem of 163 (emmaatlls/git_repository_emma), a genome-scale metabolic model of an organism or community that the file does not name: 95 reactions and 118 genes.
The model file names no subsystems; reactions are grouped by the subsystem or pathway that their identifiers have in BiGG, VMH, KEGG or MetaCyc, so a group may be only a fragment of its pathway.

reaction | equation | compartment | EC | gene rule | PMID
6 Phospho D gluconate transport inout via proton symport | 6-Phospho-D-gluconate [extracellular space] + H+ [extracellular space] <-> 6-Phospho-D-gluconate [cytosol] + H+ [cytosol] | several | - | - | -
Adenosine transport in via proton symport | Adenosine [extracellular space] + H+ [extracellular space] -> Adenosine [cytosol] + H+ [cytosol] | several | - | PLDIME_00643 | -
L-alanine transport via ABC system | L-Alanine [extracellular space] + ATP [cytosol] + H2O [cytosol] -> ADP [cytosol] + L-Alanine [cytosol] + H+ [cytosol] + Phosphate [cytosol] | several | - | PLDIME_01785 or PLDIME_04451 or PLDIME_04640 or (PLDIME_04169 and PLDIME_04414 and PLDIME_04415) | -
Arbutin transport via PEPPyr PTS | Arbutin [extracellular space] + Phosphoenolpyruvate [cytosol] -> Arbutin 6-phosphate [cytosol] + Pyruvate [cytosol] | several | - | PLDIME_01259 or PLDIME_02488 | -
L-aspartate transport via ABC system | L-Aspartate [extracellular space] + ATP [cytosol] + H2O [cytosol] -> ADP [cytosol] + L-Aspartate [cytosol] + H+ [cytosol] + Phosphate [cytosol] | several | 3.6.3.21 | PLDIME_01785 or PLDIME_04451 or PLDIME_04640 or (PLDIME_01784 and PLDIME_05066) or (PLDIME_01785 and PLDIME_05364) | -
Butanesulfonate transport via ABC system | ATP [cytosol] + Butanesulfonate [extracellular space] + H2O [cytosol] -> ADP [cytosol] + Butanesulfonate [cytosol] + H+ [cytosol] + Phosphate [cytosol] | several | - | PLDIME_05744 | -
Calcium efflux  via ABC system | ATP [cytosol] + Calcium [cytosol] + H2O [cytosol] -> ADP [cytosol] + Calcium [extracellular space] + H+ [cytosol] + Phosphate [cytosol] | several | 3.6.3.8 | PLDIME_05065 | -
Cytochrome c peroxidase | 2 Ferrocytochrome c C42H53FeN8O6S2 [cytosol] + Hydrogen peroxide [periplasm] -> 2 Ferricytochrome c C42H52FeN8O6S2 [cytosol] + 2 H2O [periplasm] | several | - | PLDIME_03377 | -
Cadmium transport out via ABC system | ATP [cytosol] + Cadmium [cytosol] + H2O [cytosol] -> ADP [cytosol] + Cadmium [extracellular space] + H+ [cytosol] + Phosphate [cytosol] | several | 3.6.3.3, 3.6.3.46 | PLDIME_05053 | -
Cytosine transport in via proton symport | Cytosine [extracellular space] + H+ [extracellular space] -> Cytosine [cytosol] + H+ [cytosol] | several | - | PLDIME_00643 or PLDIME_01636 or PLDIME_01800 | -
L-cysteine transport via ABC system | ATP [cytosol] + L-Cysteine [extracellular space] + H2O [cytosol] -> ADP [cytosol] + L-Cysteine [cytosol] + H+ [cytosol] + Phosphate [cytosol] | several | 3.6.3.21 | PLDIME_01785 or PLDIME_04451 or PLDIME_04640 or (PLDIME_04640 and PLDIME_05363) | -
Ethanesulfonate transport via ABC system | ATP [cytosol] + Ethanesulfonate [extracellular space] + H2O [cytosol] -> ADP [cytosol] + Ethanesulfonate [cytosol] + H+ [cytosol] + Phosphate [cytosol] | several | - | PLDIME_05744 | -
Iron (II) transport via ABC system | ATP [cytosol] + Fe2+ [extracellular space] + H2O [cytosol] -> ADP [cytosol] + Fe2+ [cytosol] + H+ [cytosol] + Phosphate [cytosol] | several | - | PLDIME_01071 or PLDIME_01528 or PLDIME_03348 or PLDIME_05125 | -
Iron (III) transport via ABC system | ATP [cytosol] + Iron (Fe3+) [extracellular space] + H2O [cytosol] -> ADP [cytosol] + Iron (Fe3+) [cytosol] + H+ [cytosol] + Phosphate [cytosol] | several | 3.6.3.30 | PLDIME_01528 or PLDIME_01530 or PLDIME_01775 or PLDIME_03463 or PLDIME_04930 or (PLDIME_01530 and PLDIME_01775) or (PLDIME_01530 and PLDIME_04930) | -
Ferric iron uptake, plasma membrane | Iron (Fe3+) [extracellular space] <-> Iron (Fe3+) [cytosol] | several | - | PLDIME_05382 or (PLDIME_02398 and PLDIME_05380) | -
D-fructose transport via PEP:Pyr PTS | D-Fructose [extracellular space] + Phosphoenolpyruvate [cytosol] -> D-Fructose 1-phosphate [cytosol] + Pyruvate [cytosol] | several | - | PLDIME_01259 or (PLDIME_01257 and PLDIME_01259) | -
D-galacturonate transport via proton symport, reversible | D-Galacturonate [extracellular space] + H+ [extracellular space] -> D-Galacturonate [cytosol] + H+ [cytosol] | several | - | PLDIME_04560 | -
D-glucosamine transport via PEP:Pyr PTS | D-Glucosamine [extracellular space] + Phosphoenolpyruvate [cytosol] -> D-Glucosamine 6-phosphate [cytosol] + Pyruvate [cytosol] | several | - | PLDIME_01259 | -
D-glucuronate transport via proton symport, reversible | D-Glucuronate [extracellular space] + H+ [extracellular space] -> D-Glucuronate [cytosol] + H+ [cytosol] | several | - | PLDIME_04560 | -
D-glucose transport via ABC system | ATP [cytosol] + D-Glucose [extracellular space] + H2O [cytosol] -> ADP [cytosol] + D-Glucose [cytosol] + H+ [cytosol] + Phosphate [cytosol] | several | 3.6.3.17 | PLDIME_04950 or (PLDIME_00046 and PLDIME_03463) | -
L-glutamine transport via ABC system | ATP [cytosol] + L-Glutamine [extracellular space] + H2O [cytosol] -> ADP [cytosol] + L-Glutamine [cytosol] + H+ [cytosol] + Phosphate [cytosol] | several | 3.6.3.21 | PLDIME_01785 or PLDIME_02409 or PLDIME_02883 or PLDIME_04451 or PLDIME_04640 or PLDIME_05941 or (PLDIME_01784 and PLDIME_01785) or (PLDIME_01784 and PLDIME_01785 and PLDIME_04637) or (PLDIME_02216 and PLDIME_05364 and PLDIME_05365) | -
L-glutamate transport via ABC system | ATP [cytosol] + L-Glutamate [extracellular space] + H2O [cytosol] -> ADP [cytosol] + L-Glutamate [cytosol] + H+ [cytosol] + Phosphate [cytosol] | several | 3.6.3.21 | PLDIME_01785 or PLDIME_04451 or PLDIME_04640 or (PLDIME_01784 and PLDIME_05066) or (PLDIME_01785 and PLDIME_05364) or (PLDIME_02216 and PLDIME_04451) | -
Na+/glutamate symport | L-Glutamate [extracellular space] + Sodium [extracellular space] -> L-Glutamate [cytosol] + Sodium [cytosol] | several | - | PLDIME_02505 | -
Glycine betaine transport via ABC system | ATP [cytosol] + Glycine betaine [extracellular space] + H2O [cytosol] -> ADP [cytosol] + Glycine betaine [cytosol] + H+ [cytosol] + Phosphate [cytosol] | several | - | (PLDIME_01797 and PLDIME_01798) or (PLDIME_01797 and PLDIME_01798 and PLDIME_05664) | -
Sn-Glycerol 3-phosphate transport via ABC system | ATP [cytosol] + Glycerol 3-phosphate [extracellular space] + H2O [cytosol] -> ADP [cytosol] + Glycerol 3-phosphate [cytosol] + H+ [cytosol] + Phosphate [cytosol] | several | 3.6.3.20 | PLDIME_04949 or PLDIME_04950 | -
Glycerol-3-phosphate : phosphate antiporter | Glycerol 3-phosphate [extracellular space] + Phosphate [cytosol] -> Glycerol 3-phosphate [cytosol] + Phosphate [extracellular space] | several | - | PLDIME_00194 | -
Glycine transport via ABC system | ATP [cytosol] + Glycine [periplasm] + H2O [cytosol] -> ADP [cytosol] + Glycine [cytosol] + H+ [cytosol] + Phosphate [cytosol] | several | - | PLDIME_03314 and PLDIME_03315 and PLDIME_03316 and PLDIME_03317 | -
Glutathione transport | ATP [cytosol] + Reduced glutathione [extracellular space] + H2O [cytosol] -> ADP [cytosol] + Reduced glutathione [cytosol] + H+ [cytosol] + Phosphate [cytosol] | several | - | PLDIME_06142 or (PLDIME_04640 and PLDIME_05363) or (PLDIME_05363 and PLDIME_05364) | -
H2s transport (diffusion) | Hydrogen sulfide [cytosol] <-> Hydrogen sulfide [extracellular space] | several | - | none (spontaneous) | -
Heme transport via ABC system | ATP [cytosol] + H2O [cytosol] + Protoheme [extracellular space] -> ADP [cytosol] + H+ [cytosol] + Protoheme [cytosol] + Phosphate [cytosol] | several | 3.6.3.41 | PLDIME_00531 | -
Hexanesulfonate transport via ABC system | ATP [cytosol] + H2O [cytosol] + Hexanesulfonate [extracellular space] -> ADP [cytosol] + H+ [cytosol] + Hexanesulfonate [cytosol] + Phosphate [cytosol] | several | - | PLDIME_05744 | -
L-histidine transport via ABC system | ATP [cytosol] + H2O [cytosol] + L-Histidine [extracellular space] -> ADP [cytosol] + H+ [cytosol] + L-Histidine [cytosol] + Phosphate [cytosol] | several | 3.6.3.21 | PLDIME_00863 or PLDIME_00864 or PLDIME_00865 or PLDIME_00867 or PLDIME_01785 or PLDIME_04451 or PLDIME_04640 | -
L-isoleucine transport via ABC system | ATP [cytosol] + H2O [cytosol] + L-Isoleucine [extracellular space] -> ADP [cytosol] + H+ [cytosol] + L-Isoleucine [cytosol] + Phosphate [cytosol] | several | - | PLDIME_01785 or PLDIME_04451 or PLDIME_04640 or (PLDIME_04169 and PLDIME_04414 and PLDIME_04415) | -
Inositol transport in via ABC transport | ATP [cytosol] + H2O [cytosol] + Myo-Inositol [extracellular space] -> ADP [cytosol] + H+ [cytosol] + Myo-Inositol [cytosol] + Phosphate [cytosol] | several | - | PLDIME_00048 | -
Inosine transport in via proton symport | H+ [extracellular space] + Inosine [extracellular space] -> H+ [cytosol] + Inosine [cytosol] | several | - | PLDIME_00643 | -
Isethionate transport via ABC system | ATP [cytosol] + H2O [cytosol] + Isethionate [extracellular space] -> ADP [cytosol] + H+ [cytosol] + Isethionate [cytosol] + Phosphate [cytosol] | several | - | PLDIME_05744 | -
Potassium ABC transporter | ATP [cytosol] + H2O [cytosol] + Potassium [extracellular space] -> ADP [cytosol] + H+ [cytosol] + Potassium [cytosol] + Phosphate [cytosol] | several | 3.6.3.10, 3.6.3.12 | PLDIME_03602 or (PLDIME_03602 and PLDIME_03603) | -
Potassium transport via uniport (facilitated diffusion) | Potassium [extracellular space] <-> Potassium [cytosol] | several | - | PLDIME_00517 or PLDIME_05046 | -
L-leucine transport via ABC system | ATP [cytosol] + H2O [cytosol] + L-Leucine [extracellular space] -> ADP [cytosol] + H+ [cytosol] + L-Leucine [cytosol] + Phosphate [cytosol] | several | - | PLDIME_01785 or PLDIME_04451 or PLDIME_04640 or (PLDIME_04169 and PLDIME_04414 and PLDIME_04415) | -
L leucine reversible transport via proton symport | H+ [extracellular space] + L-Leucine [extracellular space] -> H+ [cytosol] + L-Leucine [cytosol] | several | - | PLDIME_05623 | -
L lysine transport out via proton antiport reversible | H+ [extracellular space] + L-Lysine [cytosol] -> H+ [cytosol] + L-Lysine [extracellular space] | several | - | PLDIME_03382 or PLDIME_04804 or PLDIME_05506 | -
MALTHPabc | ATP [cytosol] + H2O [cytosol] + Maltoheptaose [extracellular space] -> ADP [cytosol] + H+ [cytosol] + Maltoheptaose [cytosol] + Phosphate [cytosol] | several | - | PLDIME_00046 and PLDIME_03463 | -
Maltohexaose transport via ABC system | ATP [cytosol] + H2O [cytosol] + Maltohexaose [extracellular space] -> ADP [cytosol] + H+ [cytosol] + Maltohexaose [cytosol] + Phosphate [cytosol] | several | - | PLDIME_00046 and PLDIME_00048 | -
Maltotriose transport via ABC system | ATP [cytosol] + H2O [cytosol] + Maltotriose [extracellular space] -> ADP [cytosol] + H+ [cytosol] + Maltotriose [cytosol] + Phosphate [cytosol] | several | 3.6.3 | PLDIME_00046 and PLDIME_00048 | -
Maltose transport via ABC system | ATP [cytosol] + H2O [cytosol] + Maltose [extracellular space] -> ADP [cytosol] + H+ [cytosol] + Maltose [cytosol] + Phosphate [cytosol] | several | 3.6.3.19 | PLDIME_00046 or PLDIME_00047 or PLDIME_00048 or PLDIME_04950 or (PLDIME_00046 and PLDIME_03463) | -
D-mannose transport via PEP:Pyr PTS | D-Mannose [extracellular space] + Phosphoenolpyruvate [cytosol] -> D-Mannose 6-phosphate [cytosol] + Pyruvate [cytosol] | several | - | PLDIME_01259 | -
D-methionine transport via ABC system | ATP [cytosol] + H2O [cytosol] + D-Methionine [extracellular space] -> ADP [cytosol] + H+ [cytosol] + D-Methionine [cytosol] + Phosphate [cytosol] | several | - | PLDIME_02527 or PLDIME_03772 | -
L methionine S oxide transport via ABC system | ATP [cytosol] + H2O [cytosol] + L Methionine S oxide [extracellular space] -> ADP [cytosol] + H+ [cytosol] + L Methionine S oxide [cytosol] + Phosphate [cytosol] | several | - | PLDIME_02527 | -
L-methionine transport via ABC system | ATP [cytosol] + H2O [cytosol] + L-Methionine [extracellular space] -> ADP [cytosol] + H+ [cytosol] + L-Methionine [cytosol] + Phosphate [cytosol] | several | - | PLDIME_01785 or PLDIME_02527 or PLDIME_04451 or PLDIME_04640 | -
Magnesium transport in/out via permease (no H+) | Magnesium [cytosol] <-> Magnesium [extracellular space] | several | - | PLDIME_00346 or PLDIME_03620 or PLDIME_05411 | -
Manganese transport via ABC system | ATP [cytosol] + H2O [cytosol] + Manganese [extracellular space] -> ADP [cytosol] + H+ [cytosol] + Manganese [cytosol] + Phosphate [cytosol] | several | 3.6.3.35 | PLDIME_02854 or PLDIME_05310 or (PLDIME_02191 and PLDIME_02192) or (PLDIME_02192 and PLDIME_02193) | -
Manganese transport in via proton symport | H+ [extracellular space] + Manganese [extracellular space] -> H+ [cytosol] + Manganese [cytosol] | several | - | PLDIME_05913 | -
Molybdate transport via ABC system | ATP [cytosol] + H2O [cytosol] + Molybdate [extracellular space] -> ADP [cytosol] + H+ [cytosol] + Molybdate [cytosol] + Phosphate [cytosol] | several | 3.6.3.29 | PLDIME_04341 or PLDIME_04763 | -
Methanesulfonate transport via ABC system | ATP [cytosol] + H2O [cytosol] + Methanesulfonate [extracellular space] -> ADP [cytosol] + H+ [cytosol] + Methanesulfonate [cytosol] + Phosphate [cytosol] | several | - | PLDIME_05744 | -
Nickel transport via ABC system | ATP [cytosol] + H2O [cytosol] + Nickel [extracellular space] -> ADP [cytosol] + H+ [cytosol] + Nickel [cytosol] + Phosphate [cytosol] | several | 3.6.3.24 | PLDIME_03772 | -
Octadecanoate transport via proton symport | H+ [periplasm] + Octadecanoate (n-C18:0) [periplasm] -> H+ [cytosol] + Octadecanoate (n-C18:0) [cytosol] | several | - | PLDIME_04119 | -
Octadecenoate transport via proton symport | H+ [periplasm] + Octadecenoate (n-C18:1) [periplasm] -> H+ [cytosol] + Octadecenoate (n-C18:1) [cytosol] | several | - | PLDIME_04119 | -
Phosphate transport via ABC system | ATP [cytosol] + H2O [cytosol] + Phosphate [extracellular space] -> ADP [cytosol] + H+ [cytosol] + 2 Phosphate [cytosol] | several | 3.6.3.27 | PLDIME_00063 or PLDIME_02243 | -
Phosphate transport in/out via three Na+ symporter | 3 Sodium [extracellular space] + Phosphate [extracellular space] -> 3 Sodium [cytosol] + Phosphate [cytosol] | several | - | PLDIME_01266 | -
L-proline transport via ABC system | ATP [cytosol] + H2O [cytosol] + L-Proline [extracellular space] -> ADP [cytosol] + H+ [cytosol] + Phosphate [cytosol] + L-Proline [cytosol] | several | - | PLDIME_01785 or PLDIME_04451 or PLDIME_04640 or PLDIME_04930 or (PLDIME_01797 and PLDIME_01798) or (PLDIME_01797 and PLDIME_01798 and PLDIME_05664) | -
Putrescine transport via ABC system | ATP [cytosol] + H2O [cytosol] + Putrescine [extracellular space] -> ADP [cytosol] + H+ [cytosol] + Phosphate [cytosol] + Putrescine [cytosol] | several | 3.6.3.31 | PLDIME_00182 or PLDIME_01011 or PLDIME_02465 or PLDIME_02773 or PLDIME_03463 or PLDIME_03889 or (PLDIME_00182 and PLDIME_00183) or (PLDIME_00182 and PLDIME_03460) or (PLDIME_03461 and PLDIME_03463) or (PLDIME_03463 and PLDIME_03891) | -
D-ribose transport via ABC system | ATP [cytosol] + H2O [cytosol] + D-Ribose [extracellular space] -> ADP [cytosol] + H+ [cytosol] + Phosphate [cytosol] + D-Ribose [cytosol] | several | 3.6.3.17 | PLDIME_01435 or PLDIME_02422 or PLDIME_04256 or PLDIME_04950 or (PLDIME_00046 and PLDIME_03463) | -
SKMt2 | H+ [extracellular space] + Shikimate [extracellular space] -> H+ [cytosol] + Shikimate [cytosol] | several | - | PLDIME_01036 | -
Siderophore Mediated Iron Acquisition: Staphyloferrin A transport via ABC | ATP [cytosol] + H2O [cytosol] + Iron bound extracellular staphyloferrin B [extracellular space] -> ADP [cytosol] + Fe2+ [cytosol] + H+ [cytosol] + Phosphate [cytosol] + Staphyloferrin B [cytosol] | several | - | PLDIME_01528 | -
STFRNBt | Staphyloferrin B [cytosol] -> Staphyloferrin B [extracellular space] | several | - | PLDIME_06162 | -
Siderophore Mediated Iron Acquisition: Staphyloferrin B transport via ABC | ATP [cytosol] + H2O [cytosol] + Iron bound extracellular staphyloferrin A [extracellular space] -> ADP [cytosol] + Fe2+ [cytosol] + H+ [cytosol] + Phosphate [cytosol] + Staphyloferrin A [cytosol] | several | - | PLDIME_01528 | -
Siderophore Mediated Iron Acquisition: Staphyloferrin A export | ATP [cytosol] + H2O [cytosol] + Staphyloferrin A [cytosol] -> ADP [cytosol] + H+ [cytosol] + Phosphate [cytosol] + Staphyloferrin A [extracellular space] | several | - | PLDIME_01528 | -
Sulfate transport in via proton symport | H+ [extracellular space] + Sulfate [extracellular space] -> H+ [cytosol] + Sulfate [cytosol] | several | - | PLDIME_01406 or PLDIME_03874 | -
Spermidine transport via ABC system | ATP [cytosol] + H2O [cytosol] + Spermidine [extracellular space] -> ADP [cytosol] + H+ [cytosol] + Phosphate [cytosol] + Spermidine [cytosol] | several | 3.6.3.31 | PLDIME_00182 or PLDIME_03463 or (PLDIME_00182 and PLDIME_03460) or (PLDIME_03461 and PLDIME_03463) or (PLDIME_03463 and PLDIME_03891) | -
Sucrose transport via PEP:Pyr PTS | Phosphoenolpyruvate [cytosol] + Sucrose [extracellular space] -> Pyruvate [cytosol] + Sucrose 6-phosphate [cytosol] | several | - | PLDIME_01055 or PLDIME_01259 | -
Sulfoacetate transport via ABC system | ATP [cytosol] + H2O [cytosol] + Sulfoacetate [extracellular space] -> ADP [cytosol] + H+ [cytosol] + Phosphate [cytosol] + Sulfoacetate [cytosol] | several | - | PLDIME_05744 | -
Sulfate transport via ABC system | ATP [cytosol] + H2O [cytosol] + Sulfate [extracellular space] -> ADP [cytosol] + H+ [cytosol] + Phosphate [cytosol] + Sulfate [cytosol] | several | 3.6.3.25 | PLDIME_01965 or PLDIME_02496 or PLDIME_03463 or PLDIME_04341 or (PLDIME_05526 and PLDIME_05941) | -
Taurine transport via ABC system | ATP [cytosol] + H2O [cytosol] + Taurine [extracellular space] -> ADP [cytosol] + H+ [cytosol] + Phosphate [cytosol] + Taurine [cytosol] | several | 3.6.3.36 | PLDIME_01930 or PLDIME_02447 or PLDIME_02980 or PLDIME_05744 or (PLDIME_00744 and PLDIME_02005) | -
Trehalose  transport via ABC system | ATP [cytosol] + H2O [cytosol] + Trehalose [extracellular space] -> ADP [cytosol] + H+ [cytosol] + Phosphate [cytosol] + Trehalose [cytosol] | several | - | PLDIME_00046 and PLDIME_03463 | -
Trehalose transport via PEP:Pyr PTS | Phosphoenolpyruvate [cytosol] + Trehalose [extracellular space] -> Pyruvate [cytosol] + Alpha,alpha'-Trehalose 6-phosphate [cytosol] | several | 2.7.1.69 | PLDIME_01055 and PLDIME_01259 | -
Thiosulfate transport via ABC system | ATP [cytosol] + H2O [cytosol] + Thiosulfate [extracellular space] -> ADP [cytosol] + H+ [cytosol] + Phosphate [cytosol] + Thiosulfate [cytosol] | several | 3.6.3.25 | PLDIME_04341 or (PLDIME_05526 and PLDIME_05941) | -
Uracil transport in via proton symport | H+ [extracellular space] + Uracil [extracellular space] -> H+ [cytosol] + Uracil [cytosol] | several | - | PLDIME_01800 | -
L-valine transport via ABC system | ATP [cytosol] + H2O [cytosol] + L-Valine [extracellular space] -> ADP [cytosol] + H+ [cytosol] + Phosphate [cytosol] + L-Valine [cytosol] | several | - | PLDIME_01785 or PLDIME_04451 or PLDIME_04640 or (PLDIME_04169 and PLDIME_04414 and PLDIME_04415) | -
L valine reversible transport via proton symport | H+ [extracellular space] + L-Valine [extracellular space] -> H+ [cytosol] + L-Valine [cytosol] | several | - | PLDIME_05623 | -
Xanthine transport in via proton symport | H+ [extracellular space] + Xanthine [extracellular space] -> H+ [cytosol] + Xanthine [cytosol] | several | - | PLDIME_04837 | -
D-xylose transport via ABC system | ATP [cytosol] + H2O [cytosol] + D-Xylose [extracellular space] -> ADP [cytosol] + H+ [cytosol] + Phosphate [cytosol] + D-Xylose [cytosol] | several | - | PLDIME_01435 | -
Zinc transport via ABC system | ATP [cytosol] + H2O [cytosol] + Zinc [extracellular space] -> ADP [cytosol] + H+ [cytosol] + Phosphate [cytosol] + Zinc [cytosol] | several | 3.6.3.5 | PLDIME_02193 or PLDIME_04086 or PLDIME_04930 or PLDIME_05310 | -
Acetoin transport via ABC system | R Acetoin [extracellular space] + ATP [cytosol] + H2O [cytosol] -> R Acetoin [cytosol] + ADP [cytosol] + H+ [cytosol] + Phosphate [cytosol] | several | - | PLDIME_00154 or (PLDIME_04110 and PLDIME_05941) | -
Acetoin efflux  via ABC system | R Acetoin [cytosol] + ATP [cytosol] + H2O [cytosol] -> R Acetoin [extracellular space] + ADP [cytosol] + H+ [cytosol] + Phosphate [cytosol] | several | - | PLDIME_04110 and PLDIME_05941 | -
Cobalt (Co+2) transport via diffusion (extracellular to cytoplasm) | Co2+ [cytosol] <-> Co2+ [extracellular space] | several | - | PLDIME_03620 | -
Cobalt transport via ABC system | ATP [cytosol] + Co2+ [extracellular space] + H2O [cytosol] -> ADP [cytosol] + Co2+ [cytosol] + H+ [cytosol] + Phosphate [cytosol] | several | - | PLDIME_03034 | -
Copper transport via ABC system | ATP [cytosol] + Copper [extracellular space] + H2O [cytosol] -> ADP [cytosol] + Copper [cytosol] + H+ [cytosol] + Phosphate [cytosol] | several | 3.6.3.4 | PLDIME_00260 | -
Copper export via ATPase | ATP [cytosol] + Copper [cytosol] + H2O [cytosol] -> ADP [cytosol] + Copper [extracellular space] + H+ [cytosol] + Phosphate [cytosol] | several | 3.6.3.4 | PLDIME_00260 or PLDIME_01453 or PLDIME_04144 | -
LACLt2 | L-Lactate [extracellular space] <-> L-Lactate [cytosol] | several | - | PLDIME_04589 | -
L LACt3 | H+ [extracellular space] + L-Lactate [cytosol] -> H+ [cytosol] + L-Lactate [extracellular space] | several | - | PLDIME_04512 | -
Boundary reactions, extracellular space, both ways: 4-Hydroxy-benzyl alcohol; Methanethiol.
Boundary reactions, cytosol, both ways: Arsenite; Indole 3 acetaldehyde; Phenylethyl alcohol.

Subsystem: Transport